Generated by homology with MetaCyc database (JunGeng/Microbiota-D3): gallate degradation III (anaerobic)
Organism: Roseburia inulinivorans DSM 16841
4 reactions and 6 genes.

- acetate + ATP <-> acetyl phosphate + ADP in the system. acetate kinase (EC 2.7.2.1), encoded by LK408_RS14510.
- acetyl-CoA + phosphate <-> acetyl phosphate + CoA in the system. phosphate acetyltransferase;phosphotransacetylase (EC 2.3.1.8), encoded by LK408_RS03750 or pta.
- butanoyl-CoA + ETF-Oxidized + H+ <-> crotonyl-CoA + ETF-Reduced in the system. butyryl-CoA dehydrogenase;butanoyl-CoA dehydrogenase (EC 1.3.8.1), encoded by LK408_RS14800 or LK408_RS10460. PMID 13130521, 13319294, 13130522, 7601336.
- (S)-3-hydroxybutanoyl-CoA <-> crotonyl-CoA + H2O in the system. crotonyl-CoA hydratase;(S)-3-hydroxybutanoyl-CoA hydratase;crotonase;(S)-3-hydroxybutanoyl-CoA hydro-lyase (crotonoyl-CoA-forming);3-hydroxybutyryl-CoA dehydratase (EC 4.2.1.150), encoded by LK408_RS02450.

Genes: LK408_RS14510, LK408_RS14800, LK408_RS10460, LK408_RS02450, LK408_RS03750, pta